Pathway: Valine, leucine and isoleucine degradation - Burkholderia ambifaria MC40-6
KEGG pathway bac00280
Organism: Burkholderia ambifaria MC40-6 (Prokaryotes > Bacteria > Betaproteobacteria > Burkholderia)
The steps and any description are KEGG's general ones. This genome's genes are matched to them by orthology.
Class: Metabolism > Amino acid metabolism

Leucine degradation, leucine => acetoacetate + acetyl-CoA (module M00036, complete in this genome):
1. L-Leucine <=> 4-Methyl-2-oxopentanoate. L-Leucine + 2-Oxoglutarate <=> 4-Methyl-2-oxopentanoate + L-Glutamate (R01090, EC 2.6.1.42). Catalysed by branched-chain amino acid aminotransferase: BamMC406_2551, BamMC406_6122.
2. 4-Methyl-2-oxopentanoate + Enzyme N6-(lipoyl)lysine => [Dihydrolipoyllysine-residue (2-methylpropanoyl)transferase] S-(3-methylbutanoyl)dihydrolipoyllysine. 4-Methyl-2-oxopentanoate + Thiamin diphosphate <=> 3-Methyl-1-hydroxybutyl-ThPP + CO2 (R07601, EC 1.2.4.4). Catalysed by 2-oxoisovalerate dehydrogenase E1 component subunit alpha: BamMC406_1134; 2-oxoisovalerate dehydrogenase E1 component subunit beta: BamMC406_1135. Then: 3-Methyl-1-hydroxybutyl-ThPP + Enzyme N6-(lipoyl)lysine <=> [Dihydrolipoyllysine-residue (2-methylpropanoyl)transferase] S-(3-methylbutanoyl)dihydrolipoyllysine + Thiamin diphosphate (R07602, EC 1.2.4.4). Catalysed by 2-oxoisovalerate dehydrogenase E1 component subunit alpha: BamMC406_1134; 2-oxoisovalerate dehydrogenase E1 component subunit beta: BamMC406_1135.
3. [Dihydrolipoyllysine-residue (2-methylpropanoyl)transferase] S-(3-methylbutanoyl)dihydrolipoyllysine => 3-Methylbutanoyl-CoA + Enzyme N6-(dihydrolipoyl)lysine. 3-Methylbutanoyl-CoA + Enzyme N6-(dihydrolipoyl)lysine <=> CoA + [Dihydrolipoyllysine-residue (2-methylpropanoyl)transferase] S-(3-methylbutanoyl)dihydrolipoyllysine (R04097, EC 2.3.1.168). Catalysed by 2-oxoisovalerate dehydrogenase E2 component (dihydrolipoyl transacylase): BamMC406_1136.
4. Enzyme N6-(dihydrolipoyl)lysine => Enzyme N6-(lipoyl)lysine. Enzyme N6-(dihydrolipoyl)lysine + NAD+ <=> Enzyme N6-(lipoyl)lysine + NADH + H+ (R07618, EC 1.8.1.4). Catalysed by dihydrolipoyl dehydrogenase: BamMC406_1137, BamMC406_1432, BamMC406_2045.
5. From the product of step 3: 3-Methylbutanoyl-CoA => 3-Methylcrotonyl-CoA. 3-Methylbutanoyl-CoA + FAD <=> 3-Methylcrotonyl-CoA + FADH2 (R04095, EC 1.3.8.4, 1.3.8.7). Catalysed by acyl-CoA dehydrogenase: BamMC406_1586, BamMC406_3221, BamMC406_4110, BamMC406_5974; isovaleryl-CoA dehydrogenase: BamMC406_5121.
6. 3-Methylcrotonyl-CoA => 3-Methylglutaconyl-CoA. ATP + 3-Methylcrotonyl-CoA + HCO3- <=> ADP + Orthophosphate + 3-Methylglutaconyl-CoA (R04138, EC 6.4.1.4). Catalysed by 3-methylcrotonyl-CoA carboxylase alpha subunit: BamMC406_5118; 3-methylcrotonyl-CoA carboxylase beta subunit: BamMC406_5120.
7. 3-Methylglutaconyl-CoA <=> (S)-3-Hydroxy-3-methylglutaryl-CoA. (S)-3-Hydroxy-3-methylglutaryl-CoA <=> 3-Methylglutaconyl-CoA + H2O (R02085, EC 4.2.1.18). Catalysed by methylglutaconyl-CoA hydratase: BamMC406_4421, BamMC406_5119.
8. (S)-3-Hydroxy-3-methylglutaryl-CoA => Acetoacetate. (S)-3-Hydroxy-3-methylglutaryl-CoA <=> Acetyl-CoA + Acetoacetate (R01360, EC 4.1.3.4). Catalysed by hydroxymethylglutaryl-CoA lyase: BamMC406_1622, BamMC406_2870, BamMC406_5348, BamMC406_5984.

Further reactions:
  3-Methyl-2-oxobutanoic acid + Thiamin diphosphate => 2-Methyl-1-hydroxypropyl-ThPP. 3-Methyl-2-oxobutanoic acid + Thiamin diphosphate <=> 2-Methyl-1-hydroxypropyl-ThPP + CO2 (R07599, EC 1.2.4.4). Catalysed by 2-oxoisovalerate dehydrogenase E1 component subunit alpha: BamMC406_1134; 2-oxoisovalerate dehydrogenase E1 component subunit beta: BamMC406_1135.
  2-Methyl-1-hydroxypropyl-ThPP + Enzyme N6-(lipoyl)lysine <=> [Dihydrolipoyllysine-residue (2-methylpropanoyl)transferase] S-(2-methylpropanoyl)dihydrolipoyllysine + Thiamin diphosphate (R07600, EC 1.2.4.4). Catalysed by 2-oxoisovalerate dehydrogenase E1 component subunit alpha: BamMC406_1134; 2-oxoisovalerate dehydrogenase E1 component subunit beta: BamMC406_1135.
  (S)-3-Methyl-2-oxopentanoic acid + Thiamin diphosphate => 2-Methyl-1-hydroxybutyl-ThPP. (S)-3-Methyl-2-oxopentanoic acid + Thiamin diphosphate <=> 2-Methyl-1-hydroxybutyl-ThPP + CO2 (R07603, EC 1.2.4.4). Catalysed by 2-oxoisovalerate dehydrogenase E1 component subunit alpha: BamMC406_1134; 2-oxoisovalerate dehydrogenase E1 component subunit beta: BamMC406_1135.
  Enzyme N6-(lipoyl)lysine + 2-Methyl-1-hydroxybutyl-ThPP => [Dihydrolipoyllysine-residue (2-methylpropanoyl)transferase] S-(2-methylbutanoyl)dihydrolipoyllysine + Thiamin diphosphate. 2-Methyl-1-hydroxybutyl-ThPP + Enzyme N6-(lipoyl)lysine <=> [Dihydrolipoyllysine-residue (2-methylpropanoyl)transferase] S-(2-methylbutanoyl)dihydrolipoyllysine + Thiamin diphosphate (R07604, EC 1.2.4.4). Catalysed by 2-oxoisovalerate dehydrogenase E1 component subunit alpha: BamMC406_1134; 2-oxoisovalerate dehydrogenase E1 component subunit beta: BamMC406_1135.
  [Dihydrolipoyllysine-residue (2-methylpropanoyl)transferase] S-(2-methylbutanoyl)dihydrolipoyllysine => (S)-2-Methylbutanoyl-CoA + Enzyme N6-(dihydrolipoyl)lysine. (S)-2-Methylbutanoyl-CoA + Enzyme N6-(dihydrolipoyl)lysine <=> CoA + [Dihydrolipoyllysine-residue (2-methylpropanoyl)transferase] S-(2-methylbutanoyl)dihydrolipoyllysine (R03174, EC 2.3.1.168). Catalysed by 2-oxoisovalerate dehydrogenase E2 component (dihydrolipoyl transacylase): BamMC406_1136.
  (S)-2-Methylbutanoyl-CoA => 2-Methylbut-2-enoyl-CoA. (S)-2-Methylbutanoyl-CoA + Acceptor <=> 2-Methylbut-2-enoyl-CoA + Reduced acceptor (R03172, EC 1.3.8.7). Catalysed by acyl-CoA dehydrogenase: BamMC406_1586, BamMC406_3221, BamMC406_4110, BamMC406_5974.
  2-Methylbut-2-enoyl-CoA => (2S,3S)-3-Hydroxy-2-methylbutanoyl-CoA. (2S,3S)-3-Hydroxy-2-methylbutanoyl-CoA <=> 2-Methylbut-2-enoyl-CoA + H2O (R04204, EC 4.2.1.17). Catalysed by enoyl-CoA hydratase: BamMC406_0474.
  2-Methylacetoacetyl-CoA => Propanoyl-CoA + Acetyl-CoA. Propanoyl-CoA + Acetyl-CoA <=> CoA + 2-Methylacetoacetyl-CoA (R00927, EC 2.3.1.16). Catalysed by acetyl-CoA acyltransferase: BamMC406_1822, BamMC406_2637.
  Acetyl-CoA <=> Acetoacetyl-CoA. 2 Acetyl-CoA <=> CoA + Acetoacetyl-CoA (R00238, EC 2.3.1.16, 2.3.1.9). Catalysed by acetyl-CoA C-acetyltransferase: BamMC406_1701, BamMC406_1822, BamMC406_2691, BamMC406_5531, BamMC406_5725; acetyl-CoA acyltransferase: BamMC406_1822, BamMC406_2637.
  [Dihydrolipoyllysine-residue (2-methylpropanoyl)transferase] S-(2-methylpropanoyl)dihydrolipoyllysine => 2-Methylpropanoyl-CoA + Enzyme N6-(dihydrolipoyl)lysine. 2-Methylpropanoyl-CoA + Enzyme N6-(dihydrolipoyl)lysine <=> CoA + [Dihydrolipoyllysine-residue (2-methylpropanoyl)transferase] S-(2-methylpropanoyl)dihydrolipoyllysine (R02662, EC 2.3.1.168). Catalysed by 2-oxoisovalerate dehydrogenase E2 component (dihydrolipoyl transacylase): BamMC406_1136.
  2-Methylpropanoyl-CoA => 2-Methylprop-2-enoyl-CoA. 2-Methylpropanoyl-CoA + Acceptor <=> 2-Methylprop-2-enoyl-CoA + Reduced acceptor (R02661, EC 1.3.8.7). Catalysed by acyl-CoA dehydrogenase: BamMC406_1586, BamMC406_3221, BamMC406_4110, BamMC406_5974.
  2-Methylprop-2-enoyl-CoA => (S)-3-Hydroxyisobutyryl-CoA. 2-Methylprop-2-enoyl-CoA + H2O <=> (S)-3-Hydroxyisobutyryl-CoA (R04224, EC 4.2.1.17). Catalysed by enoyl-CoA hydratase: BamMC406_0474.
  (S)-3-Hydroxyisobutyrate <=> (S)-Methylmalonate semialdehyde. (S)-3-Hydroxyisobutyrate + NAD+ <=> (S)-Methylmalonate semialdehyde + NADH + H+ (R05066, EC 1.1.1.31). Catalysed by 3-hydroxyisobutyrate dehydrogenase: BamMC406_3948, BamMC406_4901, BamMC406_5629.
  (S)-Methylmalonate semialdehyde => Methylmalonate. (S)-Methylmalonate semialdehyde + NAD+ + H2O <=> Methylmalonate + NADH + H+ (R03869, EC 1.2.1.3). Catalysed by aldehyde dehydrogenase (NAD+): BamMC406_1677, BamMC406_2328, BamMC406_3376, BamMC406_4653, BamMC406_5628, BamMC406_5858, BamMC406_6066.
  3-Methylcrotonyl-CoA <=> 3-Hydroxyisovaleryl-CoA. 3-Hydroxyisovaleryl-CoA <=> 3-Methylcrotonyl-CoA + H2O (R04137, EC 4.2.1.17). Catalysed by enoyl-CoA hydratase: BamMC406_0474.
  Acetoacetate <=> Acetoacetyl-CoA. Succinyl-CoA + Acetoacetate <=> Succinate + Acetoacetyl-CoA (R00410, EC 2.8.3.5). Catalysed by 3-oxoacid CoA-transferase subunit A: BamMC406_1390; 3-oxoacid CoA-transferase subunit B: BamMC406_1391.
  L-Valine <=> 3-Methyl-2-oxobutanoic acid. L-Valine + 2-Oxoglutarate <=> 3-Methyl-2-oxobutanoic acid + L-Glutamate (R01214, EC 2.6.1.42). Catalysed by branched-chain amino acid aminotransferase: BamMC406_2551, BamMC406_6122.
  2-Methyl-3-oxopropanoate => Propanoyl-CoA. 2-Methyl-3-oxopropanoate + CoA + NAD+ <=> Propanoyl-CoA + CO2 + NADH + H+ (R00922, EC 1.2.1.27). Catalysed by malonate-semialdehyde dehydrogenase (acetylating) / methylmalonate-semialdehyde dehydrogenase: BamMC406_1351, BamMC406_3949, BamMC406_4204, BamMC406_4812, BamMC406_4902.
  L-Isoleucine <=> (S)-3-Methyl-2-oxopentanoic acid. L-Isoleucine + 2-Oxoglutarate <=> (S)-3-Methyl-2-oxopentanoic acid + L-Glutamate (R02199, EC 2.6.1.42). Catalysed by branched-chain amino acid aminotransferase: BamMC406_2551, BamMC406_6122.
  L-3-Aminoisobutanoate <=> (S)-Methylmalonate semialdehyde. L-Alanine + (S)-Methylmalonate semialdehyde <=> Pyruvate + L-3-Aminoisobutanoate (R04187, EC 2.6.1.18). Catalysed by beta-alanine--pyruvate transaminase: BamMC406_4203.

Compounds on the reference map, across all species:
Acetyl-CoA; Thiamin diphosphate; Succinyl-CoA; Propanoyl-CoA; L-Leucine; 3-Methyl-2-oxobutanoic acid; Acetoacetate; L-Valine; 4-Methyl-2-oxopentanoate; Acetoacetyl-CoA; 2-Methyl-3-oxopropanoate; (S)-3-Hydroxy-3-methylglutaryl-CoA; L-Isoleucine; 2-Methylpropanoyl-CoA; (S)-3-Methyl-2-oxopentanoic acid; (S)-Methylmalonyl-CoA; (R)-3-Amino-2-methylpropanoate; (R)-Methylmalonyl-CoA; Methylmalonate; 3-Methylbutanoyl-CoA; 3-Methylcrotonyl-CoA; 3-Methylglutaconyl-CoA; L-3-Aminoisobutanoate; 2-Methylacetoacetyl-CoA; 2-Methylbut-2-enoyl-CoA; 2-Methylprop-2-enoyl-CoA; (2S,3S)-3-Hydroxy-2-methylbutanoyl-CoA; Branched chain fatty acid; 3-Hydroxyisovaleryl-CoA; (S)-3-Hydroxyisobutyryl-CoA; (S)-3-Hydroxyisobutyrate; (S)-Methylmalonate semialdehyde; Enzyme N6-(lipoyl)lysine; Enzyme N6-(dihydrolipoyl)lysine; 3-Methyl-1-hydroxybutyl-ThPP; [Dihydrolipoyllysine-residue (2-methylpropanoyl)transferase] S-(3-methylbutanoyl)dihydrolipoyllysine; 2-Methyl-1-hydroxypropyl-ThPP; [Dihydrolipoyllysine-residue (2-methylpropanoyl)transferase] S-(2-methylpropanoyl)dihydrolipoyllysine; 2-Methyl-1-hydroxybutyl-ThPP; [Dihydrolipoyllysine-residue (2-methylpropanoyl)transferase] S-(2-methylbutanoyl)dihydrolipoyllysine; (S)-2-Methylbutanoyl-CoA; 3-Hydroxyisovalerate

Modules complete in this genome:
  Leucine degradation, leucine => acetoacetate + acetyl-CoA (M00036)

Related pathways:
  Citrate cycle (TCA cycle); Pyrimidine metabolism; Valine, leucine and isoleucine biosynthesis; Propanoate metabolism; Terpenoid backbone biosynthesis
